One subsystem of LF_bin_7_pep (JianfengLiu1/Biohydrogen_GEMs_iMeta), a genome-scale metabolic model of an organism or community that the file does not name: 3 reactions.
The model file names no subsystems; reactions are grouped by the subsystem or pathway that their identifiers have in BiGG, VMH, KEGG or MetaCyc, so a group may be only a fragment of its pathway.

1. 4 Aminobenzoate mitochondrial transport via diffusion
   4-Aminobenzoate [cytosol] ⇌ 4-Aminobenzoate [extracellular space]
   MetaNetX MNXR94995

2. IBUTt
   Isobutyric acid [cytosol] → Isobutyric acid [extracellular space]

3. Transport of (R)-Pantothenate
   (R)-Pantothenate [extracellular space] ⇌ (R)-Pantothenate [cytosol]
   Rhea 34975, 34976; MetaNetX MNXR103051

Subsystem: Transport of unknown mechanism